One subsystem of ecModel_batch (SysBioChalmers/EnzymeConstrained_humanModels), a genome-scale metabolic model of Homo sapiens: 33 reactions and 20 genes.

1. HMR_0545
   0.0001 (10Z)-heptadecenoyl-CoA + 0.0001 (11Z)-docosenoyl-CoA + 0.0001 (11Z)-eicosenoyl-CoA + 0.0001 (11Z,14Z)-eicosadienoyl-CoA + 0.0001 (11Z,14Z,17Z)-eicosatrienoyl-CoA + 0.0001 (13Z)-docosenoyl-CoA + 0.0001 (13Z)-eicosenoyl-CoA + 0.0001 (13Z)-octadecenoyl-CoA + 0.0001 (13Z,16Z)-docosadienoyl-CoA + 0.0001 (15Z)-tetracosenoyl-CoA + 0.0008 (4Z,7Z,10Z,13Z,16Z)-docosapentaenoyl-CoA + 0.0268 (4Z,7Z,10Z,13Z,16Z,19Z)-docosahexaenoyl-CoA + 0.0001 (5Z,8Z,11Z)-eicosatrienoyl-CoA + 0.0068 (5Z,8Z,11Z,14Z,17Z)-eicosapentaenoyl-CoA + 0.0001 (6Z,9Z)-octadecadienoyl-CoA + 0.0024 (6Z,9Z,12Z,15Z)-octadecatetraenoyl-CoA + 0.0001 (6Z,9Z,12Z,15Z,18Z)-tetracosapentaenoyl-CoA + 0.0001 (6Z,9Z,12Z,15Z,18Z,21Z)-tetracosahexaenoyl-CoA + 0.0001 (7Z)-octadecenoyl-CoA + 0.0001 (7Z)-tetradecenoyl-CoA + 0.0008 (7Z,10Z,13Z,16Z)-docosatetraenoyl-CoA + 0.0053 (7Z,10Z,13Z,16Z,19Z)-docosapentaenoyl-CoA + 0.0001 (8Z,11Z)-eicosadienoyl-CoA + 0.0001 (8Z,11Z,14Z,17Z)-eicosatetraenoyl-CoA + 0.0001 (9E)-octadecenoyl-CoA + 0.0001 (9E)-tetradecenoyl-CoA + 0.0001 (9Z,12Z,15Z,18Z)-tetracosatetraenoyl-CoA + 0.0001 (9Z,12Z,15Z,18Z,21Z)-tetracosapentaenoyl-CoA + 0.0001 10,13,16,19-docosatetraenoyl-CoA + 0.0001 10,13,16-docosatrienoyl-CoA + 0.0001 12,15,18,21-tetracosatetraenoyl-CoA + 0.0001 13,16,19-docosatrienoyl-CoA + 0.0001 5-tetradecenoyl-CoA + 0.0288 7-hexadecenoyl-CoA + 0.0001 9-eicosenoyl-CoA + 0.0001 9-heptadecenoyl-CoA + 0.0544 arachidonyl-CoA + 0.0241 cis-vaccenoyl-CoA + 0.0091 dihomo-gamma-linolenoyl-CoA + 0.0001 docosanoyl-CoA + 0.0001 eicosanoyl-CoA + 0.0048 gamma-linolenoyl-CoA + 0.0001 heneicosanoyl-CoA + 0.0001 heptadecanoyl-CoA + 0.0001 hexacosanoyl-CoA + 0.0001 hexacosenoyl-CoA + 0.0001 lauroyl-CoA + 0.0031 linolenoyl-CoA + 0.16 linoleoyl-CoA + 0.0174 myristoyl-CoA + 0.0001 nonadecanoyl-CoA + 0.2632 oleoyl-CoA + 0.0001 palmitoleoyl-CoA + 0.27 palmitoyl-CoA + 0.0001 pentadecanoyl-CoA + 0.118 stearoyl-CoA + 0.0001 tetracosanoyl-CoA + 0.0001 tricosanoyl-CoA + 0.0001 tridecanoyl-CoA => acyl-CoA-CL pool  (cytosol)

2. HMR_0546
   0.0001 (10Z)-heptadecenoyl-CoA + 0.0001 (11Z)-docosenoyl-CoA + 0.0001 (11Z)-eicosenoyl-CoA + 0.0001 (11Z,14Z)-eicosadienoyl-CoA + 0.0001 (11Z,14Z,17Z)-eicosatrienoyl-CoA + 0.0001 (13Z)-docosenoyl-CoA + 0.0001 (13Z)-eicosenoyl-CoA + 0.0001 (13Z)-octadecenoyl-CoA + 0.0001 (13Z,16Z)-docosadienoyl-CoA + 0.0001 (15Z)-tetracosenoyl-CoA + 0.0016 (4Z,7Z,10Z,13Z,16Z)-docosapentaenoyl-CoA + 0.0081 (4Z,7Z,10Z,13Z,16Z,19Z)-docosahexaenoyl-CoA + 0.0001 (5Z,8Z,11Z)-eicosatrienoyl-CoA + 0.0003 (5Z,8Z,11Z,14Z,17Z)-eicosapentaenoyl-CoA + 0.0001 (6Z,9Z)-octadecadienoyl-CoA + 0.0025 (6Z,9Z,12Z,15Z)-octadecatetraenoyl-CoA + 0.0001 (6Z,9Z,12Z,15Z,18Z)-tetracosapentaenoyl-CoA + 0.0001 (6Z,9Z,12Z,15Z,18Z,21Z)-tetracosahexaenoyl-CoA + 0.0001 (7Z)-octadecenoyl-CoA + 0.0001 (7Z)-tetradecenoyl-CoA + 0.0032 (7Z,10Z,13Z,16Z)-docosatetraenoyl-CoA + 0.0018 (7Z,10Z,13Z,16Z,19Z)-docosapentaenoyl-CoA + 0.0001 (8Z,11Z)-eicosadienoyl-CoA + 0.0001 (8Z,11Z,14Z,17Z)-eicosatetraenoyl-CoA + 0.0001 (9E)-octadecenoyl-CoA + 0.0001 (9E)-tetradecenoyl-CoA + 0.0001 (9Z,12Z,15Z,18Z)-tetracosatetraenoyl-CoA + 0.0001 (9Z,12Z,15Z,18Z,21Z)-tetracosapentaenoyl-CoA + 0.0001 10,13,16,19-docosatetraenoyl-CoA + 0.0001 10,13,16-docosatrienoyl-CoA + 0.0001 12,15,18,21-tetracosatetraenoyl-CoA + 0.0001 13,16,19-docosatrienoyl-CoA + 0.0001 5-tetradecenoyl-CoA + 0.0229 7-hexadecenoyl-CoA + 0.0001 9-eicosenoyl-CoA + 0.0001 9-heptadecenoyl-CoA + 0.0521 arachidonyl-CoA + 0.0217 cis-vaccenoyl-CoA + 0.0023 dihomo-gamma-linolenoyl-CoA + 0.0001 docosanoyl-CoA + 0.0001 eicosanoyl-CoA + 0.003 gamma-linolenoyl-CoA + 0.0001 heneicosanoyl-CoA + 0.0001 heptadecanoyl-CoA + 0.0001 hexacosanoyl-CoA + 0.0001 hexacosenoyl-CoA + 0.0001 lauroyl-CoA + 0.0119 linolenoyl-CoA + 0.281 linoleoyl-CoA + 0.0024 myristoyl-CoA + 0.0001 nonadecanoyl-CoA + 0.4226 oleoyl-CoA + 0.0001 palmitoleoyl-CoA + 0.12 palmitoyl-CoA + 0.0001 pentadecanoyl-CoA + 0.0384 stearoyl-CoA + 0.0001 tetracosanoyl-CoA + 0.0001 tricosanoyl-CoA + 0.0001 tridecanoyl-CoA => acyl-CoA-LD-TG2 pool  (cytosol)

3. HMR_0547
   0.0001 (10Z)-heptadecenoyl-CoA + 0.0001 (11Z)-docosenoyl-CoA + 0.0001 (11Z)-eicosenoyl-CoA + 0.0001 (11Z,14Z)-eicosadienoyl-CoA + 0.0001 (11Z,14Z,17Z)-eicosatrienoyl-CoA + 0.0001 (13Z)-docosenoyl-CoA + 0.0001 (13Z)-eicosenoyl-CoA + 0.0001 (13Z)-octadecenoyl-CoA + 0.0001 (13Z,16Z)-docosadienoyl-CoA + 0.0001 (15Z)-tetracosenoyl-CoA + 0.0011 (4Z,7Z,10Z,13Z,16Z)-docosapentaenoyl-CoA + 0.0221 (4Z,7Z,10Z,13Z,16Z,19Z)-docosahexaenoyl-CoA + 0.0001 (5Z,8Z,11Z)-eicosatrienoyl-CoA + 0.0035 (5Z,8Z,11Z,14Z,17Z)-eicosapentaenoyl-CoA + 0.0001 (6Z,9Z)-octadecadienoyl-CoA + 0.0026 (6Z,9Z,12Z,15Z)-octadecatetraenoyl-CoA + 0.0001 (6Z,9Z,12Z,15Z,18Z)-tetracosapentaenoyl-CoA + 0.0001 (6Z,9Z,12Z,15Z,18Z,21Z)-tetracosahexaenoyl-CoA + 0.0001 (7Z)-octadecenoyl-CoA + 0.0001 (7Z)-tetradecenoyl-CoA + 0.0022 (7Z,10Z,13Z,16Z)-docosatetraenoyl-CoA + 0.0038 (7Z,10Z,13Z,16Z,19Z)-docosapentaenoyl-CoA + 0.0001 (8Z,11Z)-eicosadienoyl-CoA + 0.0001 (8Z,11Z,14Z,17Z)-eicosatetraenoyl-CoA + 0.0001 (9E)-octadecenoyl-CoA + 0.0001 (9E)-tetradecenoyl-CoA + 0.0001 (9Z,12Z,15Z,18Z)-tetracosatetraenoyl-CoA + 0.0001 (9Z,12Z,15Z,18Z,21Z)-tetracosapentaenoyl-CoA + 0.0001 10,13,16,19-docosatetraenoyl-CoA + 0.0001 10,13,16-docosatrienoyl-CoA + 0.0001 12,15,18,21-tetracosatetraenoyl-CoA + 0.0001 13,16,19-docosatrienoyl-CoA + 0.0001 5-tetradecenoyl-CoA + 0.014 7-hexadecenoyl-CoA + 0.0001 9-eicosenoyl-CoA + 0.0001 9-heptadecenoyl-CoA + 0.0264 arachidonyl-CoA + 0.0194 cis-vaccenoyl-CoA + 0.0141 dihomo-gamma-linolenoyl-CoA + 0.0001 docosanoyl-CoA + 0.0001 eicosanoyl-CoA + 0.0081 gamma-linolenoyl-CoA + 0.0001 heneicosanoyl-CoA + 0.0001 heptadecanoyl-CoA + 0.0001 hexacosanoyl-CoA + 0.0001 hexacosenoyl-CoA + 0.0001 lauroyl-CoA + 0.0023 linolenoyl-CoA + 0.278 linoleoyl-CoA + 0.003 myristoyl-CoA + 0.0001 nonadecanoyl-CoA + 0.4519 oleoyl-CoA + 0.0001 palmitoleoyl-CoA + 0.0849 palmitoyl-CoA + 0.0001 pentadecanoyl-CoA + 0.0584 stearoyl-CoA + 0.0001 tetracosanoyl-CoA + 0.0001 tricosanoyl-CoA + 0.0001 tridecanoyl-CoA => acyl-CoA-LD-TG3 pool  (cytosol)

4. HMR_0548
   0.0005 (10Z)-heptadecenoyl-CoA + 0.0005 (11Z)-docosenoyl-CoA + 0.0005 (11Z)-eicosenoyl-CoA + 0.0005 (11Z,14Z)-eicosadienoyl-CoA + 0.0005 (11Z,14Z,17Z)-eicosatrienoyl-CoA + 0.0005 (13Z)-docosenoyl-CoA + 0.0005 (13Z)-eicosenoyl-CoA + 0.0005 (13Z)-octadecenoyl-CoA + 0.0005 (13Z,16Z)-docosadienoyl-CoA + 0.0005 (15Z)-tetracosenoyl-CoA + 0.0039 (4Z,7Z,10Z,13Z,16Z)-docosapentaenoyl-CoA + 0.0252 (4Z,7Z,10Z,13Z,16Z,19Z)-docosahexaenoyl-CoA + 0.0005 (5Z,8Z,11Z)-eicosatrienoyl-CoA + 0.0109 (5Z,8Z,11Z,14Z,17Z)-eicosapentaenoyl-CoA + 0.0005 (6Z,9Z)-octadecadienoyl-CoA + 0.0026 (6Z,9Z,12Z,15Z)-octadecatetraenoyl-CoA + 0.0005 (6Z,9Z,12Z,15Z,18Z)-tetracosapentaenoyl-CoA + 0.0005 (6Z,9Z,12Z,15Z,18Z,21Z)-tetracosahexaenoyl-CoA + 0.0005 (7Z)-octadecenoyl-CoA + 0.0005 (7Z)-tetradecenoyl-CoA + 0.0011 (7Z,10Z,13Z,16Z)-docosatetraenoyl-CoA + 0.0056 (7Z,10Z,13Z,16Z,19Z)-docosapentaenoyl-CoA + 0.0005 (8Z,11Z)-eicosadienoyl-CoA + 0.0178 (8Z,11Z,14Z,17Z)-eicosatetraenoyl-CoA + 0.0005 (9E)-octadecenoyl-CoA + 0.0005 (9E)-tetradecenoyl-CoA + 0.0005 (9Z,12Z,15Z,18Z)-tetracosatetraenoyl-CoA + 0.0005 (9Z,12Z,15Z,18Z,21Z)-tetracosapentaenoyl-CoA + 0.0005 10,13,16,19-docosatetraenoyl-CoA + 0.0005 10,13,16-docosatrienoyl-CoA + 0.0005 12,15,18,21-tetracosatetraenoyl-CoA + 0.0005 13,16,19-docosatrienoyl-CoA + 0.0005 5-tetradecenoyl-CoA + 0.0105 7-hexadecenoyl-CoA + 0.0005 9-eicosenoyl-CoA + 0.0005 9-heptadecenoyl-CoA + 0.0709 arachidonyl-CoA + 0.0271 cis-vaccenoyl-CoA + 0.0228 dihomo-gamma-linolenoyl-CoA + 0.0005 docosanoyl-CoA + 0.0005 eicosanoyl-CoA + 0.0036 gamma-linolenoyl-CoA + 0.0005 heneicosanoyl-CoA + 0.0005 heptadecanoyl-CoA + 0.0005 hexacosanoyl-CoA + 0.0005 hexacosenoyl-CoA + 0.0005 lauroyl-CoA + 0.0047 linolenoyl-CoA + 0.2479 linoleoyl-CoA + 0.0054 myristoyl-CoA + 0.0005 nonadecanoyl-CoA + 0.1143 oleoyl-CoA + 0.0005 palmitoleoyl-CoA + 0.2781 palmitoyl-CoA + 0.0005 pentadecanoyl-CoA + 0.1271 stearoyl-CoA + 0.0005 tetracosanoyl-CoA + 0.0005 tricosanoyl-CoA + 0.0005 tridecanoyl-CoA => acyl-CoA-LD-PC pool  (cytosol)

5. HMR_0549
   0.0005 (10Z)-heptadecenoyl-CoA + 0.0005 (11Z)-docosenoyl-CoA + 0.0005 (11Z)-eicosenoyl-CoA + 0.0005 (11Z,14Z)-eicosadienoyl-CoA + 0.0005 (11Z,14Z,17Z)-eicosatrienoyl-CoA + 0.0005 (13Z)-docosenoyl-CoA + 0.0005 (13Z)-eicosenoyl-CoA + 0.0005 (13Z)-octadecenoyl-CoA + 0.0005 (13Z,16Z)-docosadienoyl-CoA + 0.0005 (15Z)-tetracosenoyl-CoA + 0.0052 (4Z,7Z,10Z,13Z,16Z)-docosapentaenoyl-CoA + 0.0459 (4Z,7Z,10Z,13Z,16Z,19Z)-docosahexaenoyl-CoA + 0.0005 (5Z,8Z,11Z)-eicosatrienoyl-CoA + 0.0221 (5Z,8Z,11Z,14Z,17Z)-eicosapentaenoyl-CoA + 0.0005 (6Z,9Z)-octadecadienoyl-CoA + 0.0025 (6Z,9Z,12Z,15Z)-octadecatetraenoyl-CoA + 0.0005 (6Z,9Z,12Z,15Z,18Z)-tetracosapentaenoyl-CoA + 0.0005 (6Z,9Z,12Z,15Z,18Z,21Z)-tetracosahexaenoyl-CoA + 0.0005 (7Z)-octadecenoyl-CoA + 0.0005 (7Z)-tetradecenoyl-CoA + 0.0007 (7Z,10Z,13Z,16Z)-docosatetraenoyl-CoA + 0.0067 (7Z,10Z,13Z,16Z,19Z)-docosapentaenoyl-CoA + 0.0005 (8Z,11Z)-eicosadienoyl-CoA + 0.0163 (8Z,11Z,14Z,17Z)-eicosatetraenoyl-CoA + 0.0005 (9E)-octadecenoyl-CoA + 0.0005 (9E)-tetradecenoyl-CoA + 0.0005 (9Z,12Z,15Z,18Z)-tetracosatetraenoyl-CoA + 0.0005 (9Z,12Z,15Z,18Z,21Z)-tetracosapentaenoyl-CoA + 0.0005 10,13,16,19-docosatetraenoyl-CoA + 0.0005 10,13,16-docosatrienoyl-CoA + 0.0005 12,15,18,21-tetracosatetraenoyl-CoA + 0.0005 13,16,19-docosatrienoyl-CoA + 0.0005 5-tetradecenoyl-CoA + 0.0327 7-hexadecenoyl-CoA + 0.0005 9-eicosenoyl-CoA + 0.0005 9-heptadecenoyl-CoA + 0.2125 arachidonyl-CoA + 0.0285 cis-vaccenoyl-CoA + 0.0411 dihomo-gamma-linolenoyl-CoA + 0.0005 docosanoyl-CoA + 0.0005 eicosanoyl-CoA + 0.0011 gamma-linolenoyl-CoA + 0.0005 heneicosanoyl-CoA + 0.0005 heptadecanoyl-CoA + 0.0005 hexacosanoyl-CoA + 0.0005 hexacosenoyl-CoA + 0.0005 lauroyl-CoA + 0.0166 linolenoyl-CoA + 0.1312 linoleoyl-CoA + 0.0319 myristoyl-CoA + 0.0005 nonadecanoyl-CoA + 0.0619 oleoyl-CoA + 0.0005 palmitoleoyl-CoA + 0.1243 palmitoyl-CoA + 0.0005 pentadecanoyl-CoA + 0.1983 stearoyl-CoA + 0.0005 tetracosanoyl-CoA + 0.0005 tricosanoyl-CoA + 0.0005 tridecanoyl-CoA => acyl-CoA-LD-PE pool  (cytosol)

6. HMR_0550
   0.0005 (10Z)-heptadecenoyl-CoA + 0.0005 (11Z)-docosenoyl-CoA + 0.0005 (11Z)-eicosenoyl-CoA + 0.0005 (11Z,14Z)-eicosadienoyl-CoA + 0.0005 (11Z,14Z,17Z)-eicosatrienoyl-CoA + 0.0005 (13Z)-docosenoyl-CoA + 0.0005 (13Z)-eicosenoyl-CoA + 0.0005 (13Z)-octadecenoyl-CoA + 0.0005 (13Z,16Z)-docosadienoyl-CoA + 0.0005 (15Z)-tetracosenoyl-CoA + 0.0055 (4Z,7Z,10Z,13Z,16Z)-docosapentaenoyl-CoA + 0.0931 (4Z,7Z,10Z,13Z,16Z,19Z)-docosahexaenoyl-CoA + 0.0005 (5Z,8Z,11Z)-eicosatrienoyl-CoA + 0.0286 (5Z,8Z,11Z,14Z,17Z)-eicosapentaenoyl-CoA + 0.0005 (6Z,9Z)-octadecadienoyl-CoA + 0.0025 (6Z,9Z,12Z,15Z)-octadecatetraenoyl-CoA + 0.0005 (6Z,9Z,12Z,15Z,18Z)-tetracosapentaenoyl-CoA + 0.0005 (6Z,9Z,12Z,15Z,18Z,21Z)-tetracosahexaenoyl-CoA + 0.0005 (7Z)-octadecenoyl-CoA + 0.0005 (7Z)-tetradecenoyl-CoA + 0.0043 (7Z,10Z,13Z,16Z)-docosatetraenoyl-CoA + 0.0329 (7Z,10Z,13Z,16Z,19Z)-docosapentaenoyl-CoA + 0.0005 (8Z,11Z)-eicosadienoyl-CoA + 0.0174 (8Z,11Z,14Z,17Z)-eicosatetraenoyl-CoA + 0.0005 (9E)-octadecenoyl-CoA + 0.0005 (9E)-tetradecenoyl-CoA + 0.0005 (9Z,12Z,15Z,18Z)-tetracosatetraenoyl-CoA + 0.0005 (9Z,12Z,15Z,18Z,21Z)-tetracosapentaenoyl-CoA + 0.0005 10,13,16,19-docosatetraenoyl-CoA + 0.0005 10,13,16-docosatrienoyl-CoA + 0.0005 12,15,18,21-tetracosatetraenoyl-CoA + 0.0005 13,16,19-docosatrienoyl-CoA + 0.0005 5-tetradecenoyl-CoA + 0.0058 7-hexadecenoyl-CoA + 0.0005 9-eicosenoyl-CoA + 0.0005 9-heptadecenoyl-CoA + 0.2005 arachidonyl-CoA + 0.0131 cis-vaccenoyl-CoA + 0.0089 dihomo-gamma-linolenoyl-CoA + 0.0005 docosanoyl-CoA + 0.0005 eicosanoyl-CoA + 0.0011 gamma-linolenoyl-CoA + 0.0005 heneicosanoyl-CoA + 0.0005 heptadecanoyl-CoA + 0.0005 hexacosanoyl-CoA + 0.0005 hexacosenoyl-CoA + 0.0005 lauroyl-CoA + 0.0035 linolenoyl-CoA + 0.0177 linoleoyl-CoA + 0.0055 myristoyl-CoA + 0.0005 nonadecanoyl-CoA + 0.0323 oleoyl-CoA + 0.0005 palmitoleoyl-CoA + 0.0337 palmitoyl-CoA + 0.0005 pentadecanoyl-CoA + 0.4731 stearoyl-CoA + 0.0005 tetracosanoyl-CoA + 0.0005 tricosanoyl-CoA + 0.0005 tridecanoyl-CoA => acyl-CoA-LD-PS pool  (cytosol)

7. HMR_0551
   0.0005 (10Z)-heptadecenoyl-CoA + 0.0005 (11Z)-docosenoyl-CoA + 0.0005 (11Z)-eicosenoyl-CoA + 0.0005 (11Z,14Z)-eicosadienoyl-CoA + 0.0005 (11Z,14Z,17Z)-eicosatrienoyl-CoA + 0.0005 (13Z)-docosenoyl-CoA + 0.0005 (13Z)-eicosenoyl-CoA + 0.0005 (13Z)-octadecenoyl-CoA + 0.0005 (13Z,16Z)-docosadienoyl-CoA + 0.0005 (15Z)-tetracosenoyl-CoA + 0.0124 (4Z,7Z,10Z,13Z,16Z)-docosapentaenoyl-CoA + 0.0269 (4Z,7Z,10Z,13Z,16Z,19Z)-docosahexaenoyl-CoA + 0.0005 (5Z,8Z,11Z)-eicosatrienoyl-CoA + 0.0043 (5Z,8Z,11Z,14Z,17Z)-eicosapentaenoyl-CoA + 0.0005 (6Z,9Z)-octadecadienoyl-CoA + 0.0027 (6Z,9Z,12Z,15Z)-octadecatetraenoyl-CoA + 0.0005 (6Z,9Z,12Z,15Z,18Z)-tetracosapentaenoyl-CoA + 0.0005 (6Z,9Z,12Z,15Z,18Z,21Z)-tetracosahexaenoyl-CoA + 0.0005 (7Z)-octadecenoyl-CoA + 0.0005 (7Z)-tetradecenoyl-CoA + 0.0031 (7Z,10Z,13Z,16Z)-docosatetraenoyl-CoA + 0.0101 (7Z,10Z,13Z,16Z,19Z)-docosapentaenoyl-CoA + 0.0005 (8Z,11Z)-eicosadienoyl-CoA + 0.0179 (8Z,11Z,14Z,17Z)-eicosatetraenoyl-CoA + 0.0005 (9E)-octadecenoyl-CoA + 0.0005 (9E)-tetradecenoyl-CoA + 0.0005 (9Z,12Z,15Z,18Z)-tetracosatetraenoyl-CoA + 0.0005 (9Z,12Z,15Z,18Z,21Z)-tetracosapentaenoyl-CoA + 0.0005 10,13,16,19-docosatetraenoyl-CoA + 0.0005 10,13,16-docosatrienoyl-CoA + 0.0005 12,15,18,21-tetracosatetraenoyl-CoA + 0.0005 13,16,19-docosatrienoyl-CoA + 0.0005 5-tetradecenoyl-CoA + 0.0053 7-hexadecenoyl-CoA + 0.0005 9-eicosenoyl-CoA + 0.0005 9-heptadecenoyl-CoA + 0.2118 arachidonyl-CoA + 0.0266 cis-vaccenoyl-CoA + 0.0228 dihomo-gamma-linolenoyl-CoA + 0.0005 docosanoyl-CoA + 0.0005 eicosanoyl-CoA + 0.0012 gamma-linolenoyl-CoA + 0.0005 heneicosanoyl-CoA + 0.0005 heptadecanoyl-CoA + 0.0005 hexacosanoyl-CoA + 0.0005 hexacosenoyl-CoA + 0.0005 lauroyl-CoA + 0.0019 linolenoyl-CoA + 0.0678 linoleoyl-CoA + 0.0056 myristoyl-CoA + 0.0005 nonadecanoyl-CoA + 0.136 oleoyl-CoA + 0.0005 palmitoleoyl-CoA + 0.0678 palmitoyl-CoA + 0.0005 pentadecanoyl-CoA + 0.3553 stearoyl-CoA + 0.0005 tetracosanoyl-CoA + 0.0005 tricosanoyl-CoA + 0.0005 tridecanoyl-CoA => acyl-CoA-LD-PI pool  (cytosol)

8. HMR_0553
   0.0001 (10Z)-heptadecenoyl-CoA + 0.0001 (11Z)-docosenoyl-CoA + 0.0001 (11Z)-eicosenoyl-CoA + 0.0001 (11Z,14Z)-eicosadienoyl-CoA + 0.0001 (11Z,14Z,17Z)-eicosatrienoyl-CoA + 0.0001 (13Z)-docosenoyl-CoA + 0.0001 (13Z)-eicosenoyl-CoA + 0.0001 (13Z)-octadecenoyl-CoA + 0.0001 (13Z,16Z)-docosadienoyl-CoA + 0.0001 (15Z)-tetracosenoyl-CoA + 0.0016 (4Z,7Z,10Z,13Z,16Z)-docosapentaenoyl-CoA + 0.0081 (4Z,7Z,10Z,13Z,16Z,19Z)-docosahexaenoyl-CoA + 0.0001 (5Z,8Z,11Z)-eicosatrienoyl-CoA + 0.0003 (5Z,8Z,11Z,14Z,17Z)-eicosapentaenoyl-CoA + 0.0001 (6Z,9Z)-octadecadienoyl-CoA + 0.0025 (6Z,9Z,12Z,15Z)-octadecatetraenoyl-CoA + 0.0001 (6Z,9Z,12Z,15Z,18Z)-tetracosapentaenoyl-CoA + 0.0001 (6Z,9Z,12Z,15Z,18Z,21Z)-tetracosahexaenoyl-CoA + 0.0001 (7Z)-octadecenoyl-CoA + 0.0001 (7Z)-tetradecenoyl-CoA + 0.0032 (7Z,10Z,13Z,16Z)-docosatetraenoyl-CoA + 0.0018 (7Z,10Z,13Z,16Z,19Z)-docosapentaenoyl-CoA + 0.0001 (8Z,11Z)-eicosadienoyl-CoA + 0.0001 (8Z,11Z,14Z,17Z)-eicosatetraenoyl-CoA + 0.0001 (9E)-octadecenoyl-CoA + 0.0001 (9E)-tetradecenoyl-CoA + 0.0001 (9Z,12Z,15Z,18Z)-tetracosatetraenoyl-CoA + 0.0001 (9Z,12Z,15Z,18Z,21Z)-tetracosapentaenoyl-CoA + 0.0001 10,13,16,19-docosatetraenoyl-CoA + 0.0001 10,13,16-docosatrienoyl-CoA + 0.0001 12,15,18,21-tetracosatetraenoyl-CoA + 0.0001 13,16,19-docosatrienoyl-CoA + 0.0001 5-tetradecenoyl-CoA + 0.0229 7-hexadecenoyl-CoA + 0.0001 9-eicosenoyl-CoA + 0.0001 9-heptadecenoyl-CoA + 0.0521 arachidonyl-CoA + 0.0217 cis-vaccenoyl-CoA + 0.0023 dihomo-gamma-linolenoyl-CoA + 0.0001 docosanoyl-CoA + 0.0001 eicosanoyl-CoA + 0.003 gamma-linolenoyl-CoA + 0.0001 heneicosanoyl-CoA + 0.0001 heptadecanoyl-CoA + 0.0001 hexacosanoyl-CoA + 0.0001 hexacosenoyl-CoA + 0.0001 lauroyl-CoA + 0.0119 linolenoyl-CoA + 0.281 linoleoyl-CoA + 0.0024 myristoyl-CoA + 0.0001 nonadecanoyl-CoA + 0.4226 oleoyl-CoA + 0.0001 palmitoleoyl-CoA + 0.12 palmitoyl-CoA + 0.0001 pentadecanoyl-CoA + 0.0384 stearoyl-CoA + 0.0001 tetracosanoyl-CoA + 0.0001 tricosanoyl-CoA + 0.0001 tridecanoyl-CoA => acyl-CoA-bile-PC pool  (cytosol)

9. HMR_0559
   0.0005 1-acylglycerol-3P-10,13,16,19-doco + 0.0005 1-acylglycerol-3P-10,13,16-docosa + 0.0005 1-acylglycerol-3P-10-heptade + 0.0005 1-acylglycerol-3P-11,14,17-eico + 0.0005 1-acylglycerol-3P-11,14-eicosa + 0.0005 1-acylglycerol-3P-11-docose + 0.0005 1-acylglycerol-3P-11-eico + 0.0005 1-acylglycerol-3P-12,15,18,21-tetra + 0.0005 1-acylglycerol-3P-13,16,19-doco + 0.0005 1-acylglycerol-3P-13,16-docosa + 0.0005 1-acylglycerol-3P-13-docose + 0.0005 1-acylglycerol-3P-13-eicose + 0.0005 1-acylglycerol-3P-13-octade + 0.0005 1-acylglycerol-3P-15-tetra + 0.0269 1-acylglycerol-3P-4,7,10,13,16,19-doco + 0.0124 1-acylglycerol-3P-4,7,10,13,16-docosa + 0.0043 1-acylglycerol-3P-5,8,11,14,17-eico + 0.0005 1-acylglycerol-3P-5,8,11-eico + 0.0005 1-acylglycerol-3P-5-tetrade + 0.0005 1-acylglycerol-3P-6,9,12,15,18,21-tetra + 0.0005 1-acylglycerol-3P-6,9,12,15,18-tetraco + 0.0027 1-acylglycerol-3P-6,9,12,15-octa + 0.0005 1-acylglycerol-3P-6,9-octa + 0.0101 1-acylglycerol-3P-7,10,13,16,19-docosa + 0.0031 1-acylglycerol-3P-7,10,13,16-docosa + 0.0053 1-acylglycerol-3P-7-hexade + 0.0005 1-acylglycerol-3P-7-octade + 0.0005 1-acylglycerol-3P-7-tetrade + 0.0179 1-acylglycerol-3P-8,11,14,17-eico + 0.0005 1-acylglycerol-3P-8,11-eico + 0.0005 1-acylglycerol-3P-9,12,15,18,21-tetra + 0.0005 1-acylglycerol-3P-9,12,15,18-tetraco + 0.0005 1-acylglycerol-3P-9-eicose + 0.0005 1-acylglycerol-3P-9-heptade + 0.0005 1-acylglycerol-3P-9-octade + 0.0005 1-acylglycerol-3P-9-tetrade + 0.2118 1-acylglycerol-3P-arach + 0.0266 1-acylglycerol-3P-cis-vac + 0.0228 1-acylglycerol-3P-dihomo-gamma + 0.0005 1-acylglycerol-3P-docosa + 0.0005 1-acylglycerol-3P-eico + 0.0012 1-acylglycerol-3P-gamma-lin + 0.0005 1-acylglycerol-3P-heneico + 0.0005 1-acylglycerol-3P-heptade + 0.0005 1-acylglycerol-3P-hexacosa + 0.0005 1-acylglycerol-3P-hexecose + 0.0005 1-acylglycerol-3P-laur + 0.0678 1-acylglycerol-3P-lin + 0.0019 1-acylglycerol-3P-linolen + 0.0056 1-acylglycerol-3P-myrist + 0.0005 1-acylglycerol-3P-nanode + 0.136 1-acylglycerol-3P-ol + 0.0678 1-acylglycerol-3P-palm + 0.0005 1-acylglycerol-3P-palmn + 0.0005 1-acylglycerol-3P-pentade + 0.3553 1-acylglycerol-3P-stea + 0.0005 1-acylglycerol-3P-tetraco + 0.0005 1-acylglycerol-3P-trico + 0.0005 1-acylglycerol-3P-tridec => 1-acylglycerol-3P-LD-PI pool  (cytosol)

10. HMR_0560
   0.002 1-acylglycerol-3P-10,13,16,19-doco + 0.002 1-acylglycerol-3P-10,13,16-docosa + 0.002 1-acylglycerol-3P-10-heptade + 0.002 1-acylglycerol-3P-11,14,17-eico + 0.002 1-acylglycerol-3P-11,14-eicosa + 0.002 1-acylglycerol-3P-11-docose + 0.002 1-acylglycerol-3P-11-eico + 0.002 1-acylglycerol-3P-12,15,18,21-tetra + 0.002 1-acylglycerol-3P-13,16,19-doco + 0.002 1-acylglycerol-3P-13,16-docosa + 0.002 1-acylglycerol-3P-13-docose + 0.002 1-acylglycerol-3P-13-eicose + 0.002 1-acylglycerol-3P-13-octade + 0.002 1-acylglycerol-3P-15-tetra + 0.003 1-acylglycerol-3P-4,7,10,13,16,19-doco + 0.002 1-acylglycerol-3P-4,7,10,13,16-docosa + 0.0068 1-acylglycerol-3P-5,8,11,14,17-eico + 0.002 1-acylglycerol-3P-5,8,11-eico + 0.002 1-acylglycerol-3P-5-tetrade + 0.002 1-acylglycerol-3P-6,9,12,15,18,21-tetra + 0.002 1-acylglycerol-3P-6,9,12,15,18-tetraco + 0.002 1-acylglycerol-3P-6,9,12,15-octa + 0.002 1-acylglycerol-3P-6,9-octa + 0.002 1-acylglycerol-3P-7,10,13,16,19-docosa + 0.002 1-acylglycerol-3P-7,10,13,16-docosa + 0.0358 1-acylglycerol-3P-7-hexade + 0.002 1-acylglycerol-3P-7-octade + 0.002 1-acylglycerol-3P-7-tetrade + 0.002 1-acylglycerol-3P-8,11,14,17-eico + 0.002 1-acylglycerol-3P-8,11-eico + 0.002 1-acylglycerol-3P-9,12,15,18,21-tetra + 0.002 1-acylglycerol-3P-9,12,15,18-tetraco + 0.002 1-acylglycerol-3P-9-eicose + 0.002 1-acylglycerol-3P-9-heptade + 0.002 1-acylglycerol-3P-9-octade + 0.002 1-acylglycerol-3P-9-tetrade + 0.0136 1-acylglycerol-3P-arach + 0.0453 1-acylglycerol-3P-cis-vac + 0.002 1-acylglycerol-3P-dihomo-gamma + 0.002 1-acylglycerol-3P-docosa + 0.002 1-acylglycerol-3P-eico + 0.002 1-acylglycerol-3P-gamma-lin + 0.002 1-acylglycerol-3P-heneico + 0.002 1-acylglycerol-3P-heptade + 0.002 1-acylglycerol-3P-hexacosa + 0.002 1-acylglycerol-3P-hexecose + 0.002 1-acylglycerol-3P-laur + 0.025 1-acylglycerol-3P-lin + 0.0075 1-acylglycerol-3P-linolen + 0.011 1-acylglycerol-3P-myrist + 0.002 1-acylglycerol-3P-nanode + 0.061 1-acylglycerol-3P-ol + 0.557 1-acylglycerol-3P-palm + 0.002 1-acylglycerol-3P-palmn + 0.002 1-acylglycerol-3P-pentade + 0.138 1-acylglycerol-3P-stea + 0.002 1-acylglycerol-3P-tetraco + 0.002 1-acylglycerol-3P-trico + 0.002 1-acylglycerol-3P-tridec => 1-acylglycerol-3P-LD-SM pool  (cytosol)

11. HMR_0561
   0.0001 1-acylglycerol-3P-10,13,16,19-doco + 0.0001 1-acylglycerol-3P-10,13,16-docosa + 0.0001 1-acylglycerol-3P-10-heptade + 0.0001 1-acylglycerol-3P-11,14,17-eico + 0.0001 1-acylglycerol-3P-11,14-eicosa + 0.0001 1-acylglycerol-3P-11-docose + 0.0001 1-acylglycerol-3P-11-eico + 0.0001 1-acylglycerol-3P-12,15,18,21-tetra + 0.0001 1-acylglycerol-3P-13,16,19-doco + 0.0001 1-acylglycerol-3P-13,16-docosa + 0.0001 1-acylglycerol-3P-13-docose + 0.0001 1-acylglycerol-3P-13-eicose + 0.0001 1-acylglycerol-3P-13-octade + 0.0001 1-acylglycerol-3P-15-tetra + 0.0081 1-acylglycerol-3P-4,7,10,13,16,19-doco + 0.0016 1-acylglycerol-3P-4,7,10,13,16-docosa + 0.0003 1-acylglycerol-3P-5,8,11,14,17-eico + 0.0001 1-acylglycerol-3P-5,8,11-eico + 0.0001 1-acylglycerol-3P-5-tetrade + 0.0001 1-acylglycerol-3P-6,9,12,15,18,21-tetra + 0.0001 1-acylglycerol-3P-6,9,12,15,18-tetraco + 0.0025 1-acylglycerol-3P-6,9,12,15-octa + 0.0001 1-acylglycerol-3P-6,9-octa + 0.0018 1-acylglycerol-3P-7,10,13,16,19-docosa + 0.0032 1-acylglycerol-3P-7,10,13,16-docosa + 0.0229 1-acylglycerol-3P-7-hexade + 0.0001 1-acylglycerol-3P-7-octade + 0.0001 1-acylglycerol-3P-7-tetrade + 0.0001 1-acylglycerol-3P-8,11,14,17-eico + 0.0001 1-acylglycerol-3P-8,11-eico + 0.0001 1-acylglycerol-3P-9,12,15,18,21-tetra + 0.0001 1-acylglycerol-3P-9,12,15,18-tetraco + 0.0001 1-acylglycerol-3P-9-eicose + 0.0001 1-acylglycerol-3P-9-heptade + 0.0001 1-acylglycerol-3P-9-octade + 0.0001 1-acylglycerol-3P-9-tetrade + 0.0521 1-acylglycerol-3P-arach + 0.0217 1-acylglycerol-3P-cis-vac + 0.0023 1-acylglycerol-3P-dihomo-gamma + 0.0001 1-acylglycerol-3P-docosa + 0.0001 1-acylglycerol-3P-eico + 0.003 1-acylglycerol-3P-gamma-lin + 0.0001 1-acylglycerol-3P-heneico + 0.0001 1-acylglycerol-3P-heptade + 0.0001 1-acylglycerol-3P-hexacosa + 0.0001 1-acylglycerol-3P-hexecose + 0.0001 1-acylglycerol-3P-laur + 0.281 1-acylglycerol-3P-lin + 0.0119 1-acylglycerol-3P-linolen + 0.0024 1-acylglycerol-3P-myrist + 0.0001 1-acylglycerol-3P-nanode + 0.4226 1-acylglycerol-3P-ol + 0.12 1-acylglycerol-3P-palm + 0.0001 1-acylglycerol-3P-palmn + 0.0001 1-acylglycerol-3P-pentade + 0.0384 1-acylglycerol-3P-stea + 0.0001 1-acylglycerol-3P-tetraco + 0.0001 1-acylglycerol-3P-trico + 0.0001 1-acylglycerol-3P-tridec => 1-acylglycerol-3P-bile-PC pool  (cytosol)

12. HMR_5238
   LDL remnant => 25 2-lysolecithin pool + apoB100 + 110 CDP-diacylglycerol-LD-PI pool + 425 PC-LD pool + 30 PE-LD pool + 160 SM pool  (lysosome)

13. HMR_5247
   chylomicron remnant [lysosome] => 2-lysolecithin pool [lysosome] + apoB48 [lysosome] + apoE [lysosome] + 2 cholesterol [lysosome] + 3 cholesterol-ester pool [lysosome] + PC-LD pool [lysosome] + PE-LD pool [lysosome] + PI pool [lysosome] + PS-LD pool [lysosome] + SM pool [cytosol] + 90 TAG-LD pool [lysosome]

14. HMR_0031
   0.19 1,2-diacylglycerol-LD-TAG pool + 0.0014 1-acyl-PE pool + 0.0024 1-radyl-2-acyl-sn-glycero-3-phosphocholine + 0.0006 2-lysolecithin pool + 0.005 cholesterol + 0.34 cholesterol-ester pool + 0.005 fatty acid-LD-TG1 pool + 0.0008 O-1-alk-1-enyl-2-acyl-sn-glycero-3-phosphoethanolamine + 0.0092 PC-LD pool + 0.0034 PE-LD pool + 0.0016 PI pool + 0.0002 PS-LD pool + 0.0004 SM pool + 0.44 TAG-LD pool => lipid droplet  (cytosol)
   Genes: PLIN3 or FITM1 or PLIN2 or PLIN1 or PLIN4 or BSCL2 or CIDEA or FITM2 or ENSG00000285321

15. (arm)
   lipid droplet => pmet_HMR_0032  (cytosol)
   Genes: PRKACA or PRKACB or PRKACG or FABP4 or PPP1CA or PPP1CC or PPP1CB

16. (No1)
   0.00050186 prot_P17612 [extracellular] + pmet_HMR_0032 [cytosol] => 0.19 1,2-diacylglycerol-LD-TAG pool [cytosol] + 0.0014 1-acyl-PE pool [cytosol] + 0.0024 1-radyl-2-acyl-sn-glycero-3-phosphocholine [cytosol] + 0.0006 2-lysolecithin pool [cytosol] + 0.005 cholesterol [cytosol] + 0.34 cholesterol-ester pool [cytosol] + 0.005 fatty acid-LD-TG1 pool [cytosol] + 0.0008 O-1-alk-1-enyl-2-acyl-sn-glycero-3-phosphoethanolamine [cytosol] + 0.0092 PC-LD pool [cytosol] + 0.0034 PE-LD pool [cytosol] + 0.0016 PI pool [cytosol] + 0.0002 PS-LD pool [cytosol] + 0.0004 SM pool [cytosol] + 0.44 TAG-LD pool [cytosol]
   Genes: PRKACA

17. (No2)
   0.00050186 prot_P22694 [extracellular] + pmet_HMR_0032 [cytosol] => 0.19 1,2-diacylglycerol-LD-TAG pool [cytosol] + 0.0014 1-acyl-PE pool [cytosol] + 0.0024 1-radyl-2-acyl-sn-glycero-3-phosphocholine [cytosol] + 0.0006 2-lysolecithin pool [cytosol] + 0.005 cholesterol [cytosol] + 0.34 cholesterol-ester pool [cytosol] + 0.005 fatty acid-LD-TG1 pool [cytosol] + 0.0008 O-1-alk-1-enyl-2-acyl-sn-glycero-3-phosphoethanolamine [cytosol] + 0.0092 PC-LD pool [cytosol] + 0.0034 PE-LD pool [cytosol] + 0.0016 PI pool [cytosol] + 0.0002 PS-LD pool [cytosol] + 0.0004 SM pool [cytosol] + 0.44 TAG-LD pool [cytosol]
   Genes: PRKACB

18. (No3)
   0.00050186 prot_P22612 [extracellular] + pmet_HMR_0032 [cytosol] => 0.19 1,2-diacylglycerol-LD-TAG pool [cytosol] + 0.0014 1-acyl-PE pool [cytosol] + 0.0024 1-radyl-2-acyl-sn-glycero-3-phosphocholine [cytosol] + 0.0006 2-lysolecithin pool [cytosol] + 0.005 cholesterol [cytosol] + 0.34 cholesterol-ester pool [cytosol] + 0.005 fatty acid-LD-TG1 pool [cytosol] + 0.0008 O-1-alk-1-enyl-2-acyl-sn-glycero-3-phosphoethanolamine [cytosol] + 0.0092 PC-LD pool [cytosol] + 0.0034 PE-LD pool [cytosol] + 0.0016 PI pool [cytosol] + 0.0002 PS-LD pool [cytosol] + 0.0004 SM pool [cytosol] + 0.44 TAG-LD pool [cytosol]
   Genes: PRKACG

19. (No4)
   1.634e-06 prot_P15090 [extracellular] + pmet_HMR_0032 [cytosol] => 0.19 1,2-diacylglycerol-LD-TAG pool [cytosol] + 0.0014 1-acyl-PE pool [cytosol] + 0.0024 1-radyl-2-acyl-sn-glycero-3-phosphocholine [cytosol] + 0.0006 2-lysolecithin pool [cytosol] + 0.005 cholesterol [cytosol] + 0.34 cholesterol-ester pool [cytosol] + 0.005 fatty acid-LD-TG1 pool [cytosol] + 0.0008 O-1-alk-1-enyl-2-acyl-sn-glycero-3-phosphoethanolamine [cytosol] + 0.0092 PC-LD pool [cytosol] + 0.0034 PE-LD pool [cytosol] + 0.0016 PI pool [cytosol] + 0.0002 PS-LD pool [cytosol] + 0.0004 SM pool [cytosol] + 0.44 TAG-LD pool [cytosol]
   Genes: FABP4

20. (No5)
   1.634e-06 prot_P62136 [extracellular] + pmet_HMR_0032 [cytosol] => 0.19 1,2-diacylglycerol-LD-TAG pool [cytosol] + 0.0014 1-acyl-PE pool [cytosol] + 0.0024 1-radyl-2-acyl-sn-glycero-3-phosphocholine [cytosol] + 0.0006 2-lysolecithin pool [cytosol] + 0.005 cholesterol [cytosol] + 0.34 cholesterol-ester pool [cytosol] + 0.005 fatty acid-LD-TG1 pool [cytosol] + 0.0008 O-1-alk-1-enyl-2-acyl-sn-glycero-3-phosphoethanolamine [cytosol] + 0.0092 PC-LD pool [cytosol] + 0.0034 PE-LD pool [cytosol] + 0.0016 PI pool [cytosol] + 0.0002 PS-LD pool [cytosol] + 0.0004 SM pool [cytosol] + 0.44 TAG-LD pool [cytosol]
   Genes: PPP1CA

21. (No6)
   1.634e-06 prot_P36873 [extracellular] + pmet_HMR_0032 [cytosol] => 0.19 1,2-diacylglycerol-LD-TAG pool [cytosol] + 0.0014 1-acyl-PE pool [cytosol] + 0.0024 1-radyl-2-acyl-sn-glycero-3-phosphocholine [cytosol] + 0.0006 2-lysolecithin pool [cytosol] + 0.005 cholesterol [cytosol] + 0.34 cholesterol-ester pool [cytosol] + 0.005 fatty acid-LD-TG1 pool [cytosol] + 0.0008 O-1-alk-1-enyl-2-acyl-sn-glycero-3-phosphoethanolamine [cytosol] + 0.0092 PC-LD pool [cytosol] + 0.0034 PE-LD pool [cytosol] + 0.0016 PI pool [cytosol] + 0.0002 PS-LD pool [cytosol] + 0.0004 SM pool [cytosol] + 0.44 TAG-LD pool [cytosol]
   Genes: PPP1CC

22. (No7)
   1.634e-06 prot_P62140 [extracellular] + pmet_HMR_0032 [cytosol] => 0.19 1,2-diacylglycerol-LD-TAG pool [cytosol] + 0.0014 1-acyl-PE pool [cytosol] + 0.0024 1-radyl-2-acyl-sn-glycero-3-phosphocholine [cytosol] + 0.0006 2-lysolecithin pool [cytosol] + 0.005 cholesterol [cytosol] + 0.34 cholesterol-ester pool [cytosol] + 0.005 fatty acid-LD-TG1 pool [cytosol] + 0.0008 O-1-alk-1-enyl-2-acyl-sn-glycero-3-phosphoethanolamine [cytosol] + 0.0092 PC-LD pool [cytosol] + 0.0034 PE-LD pool [cytosol] + 0.0016 PI pool [cytosol] + 0.0002 PS-LD pool [cytosol] + 0.0004 SM pool [cytosol] + 0.44 TAG-LD pool [cytosol]
   Genes: PPP1CB

23. protein_pool
   0.0778 alanine + 0.0531 arginine + 0.0373 asparagine + 0.0547 aspartate + 0.014 cysteine + 0.0778 glutamate + 0.0442 glutamine + 0.0697 glycine + 0.0205 histidine + 0.0502 isoleucine + 0.095 leucine + 0.0716 lysine + 0.023 methionine + 0.0363 phenylalanine + 0.0499 proline + 0.0679 serine + 0.0526 threonine + 0.0096 tryptophan + 0.0274 tyrosine + 0.0674 valine => protein pool  (cytosol)

24. phosphatidyl_pool
   0.41 choline + CTP + 0.38 ethanolamine + 0.1 inositol + 0.11 serine + phosphatidate => CMP + PPi + phosphatidyl pool  (cytosol)

25. fattyacid_pool
   H2O + 3 palmitate + sn-glycerol-3-phosphate + 0.27 stearate => Pi + fatty acid pool  (cytosol)

26. metabolite_pool
   0.004256 (S)-dihydroorotate + 0.001372 2,3-bisphospho-D-glycerate + 0.002171 3-phospho-D-glycerate + 0.002548 3-phosphoserine + 0.000168 acetyl-CoA + 0.003295 ADP + 0.004615 AKG + 0.040409 alanine + 0.000243 AMP + 0.001476 arginine + 0.001245 asparagine + 0.086401 aspartate + 0.027057 ATP + 0.003381 citrate + 0.023369 CoA + 0.005194 CTP + 0.000486 cysteine + 0.000214 dCMP + 0.009415 DHAP + 0.008772 fructose-1,6-bisphosphate + 0.000562 fructose-6-phosphate + 0.002808 fumarate + 0.000816 GAP + 0.000174 GDP + 0.003908 glucose-6-phosphate + 0.36912 glutamate + 0.099753 glutamine + 0.021499 glycine + 0.000104 GMP + 0.017868 GSH + 0.000104 GSSG + 0.00392 GTP + 0.002374 histidine + 0.000185 isocitrate + 0.010185 isoleucine + 0.010185 leucine + 0.00293 lysine + 0.008043 malate + 0.0037 methionine + 0.002907 NAD+ + 0.000434 NADH + 0.000162 NADP+ + 0.000376 NADPH + 0.004864 phenylalanine + 0.010237 phenylpyruvate + 0.007133 proline + 0.034017 pyruvate + 0.000162 ribose-5-phosphate + 0.028134 serine + 0.038748 threonine + 0.001042 tryptophan + 0.005431 tyrosine + 0.00077 UDP + 0.00883 UDP-glucose + 0.000567 UDP-glucuronate + 0.051926 UDP-N-acetylglucosamine + 0.010208 UTP + 0.008761 valine => metabolite pool  (cytosol)

27. HMR_0556
   0.0005 1-acylglycerol-3P-10,13,16,19-doco + 0.0005 1-acylglycerol-3P-10,13,16-docosa + 0.0005 1-acylglycerol-3P-10-heptade + 0.0005 1-acylglycerol-3P-11,14,17-eico + 0.0005 1-acylglycerol-3P-11,14-eicosa + 0.0005 1-acylglycerol-3P-11-docose + 0.0005 1-acylglycerol-3P-11-eico + 0.0005 1-acylglycerol-3P-12,15,18,21-tetra + 0.0005 1-acylglycerol-3P-13,16,19-doco + 0.0005 1-acylglycerol-3P-13,16-docosa + 0.0005 1-acylglycerol-3P-13-docose + 0.0005 1-acylglycerol-3P-13-eicose + 0.0005 1-acylglycerol-3P-13-octade + 0.0005 1-acylglycerol-3P-15-tetra + 0.0252 1-acylglycerol-3P-4,7,10,13,16,19-doco + 0.0039 1-acylglycerol-3P-4,7,10,13,16-docosa + 0.0109 1-acylglycerol-3P-5,8,11,14,17-eico + 0.0005 1-acylglycerol-3P-5,8,11-eico + 0.0005 1-acylglycerol-3P-5-tetrade + 0.0005 1-acylglycerol-3P-6,9,12,15,18,21-tetra + 0.0005 1-acylglycerol-3P-6,9,12,15,18-tetraco + 0.0026 1-acylglycerol-3P-6,9,12,15-octa + 0.0005 1-acylglycerol-3P-6,9-octa + 0.0056 1-acylglycerol-3P-7,10,13,16,19-docosa + 0.0011 1-acylglycerol-3P-7,10,13,16-docosa + 0.0105 1-acylglycerol-3P-7-hexade + 0.0005 1-acylglycerol-3P-7-octade + 0.0005 1-acylglycerol-3P-7-tetrade + 0.0178 1-acylglycerol-3P-8,11,14,17-eico + 0.0005 1-acylglycerol-3P-8,11-eico + 0.0005 1-acylglycerol-3P-9,12,15,18,21-tetra + 0.0005 1-acylglycerol-3P-9,12,15,18-tetraco + 0.0005 1-acylglycerol-3P-9-eicose + 0.0005 1-acylglycerol-3P-9-heptade + 0.0005 1-acylglycerol-3P-9-octade + 0.0005 1-acylglycerol-3P-9-tetrade + 0.0709 1-acylglycerol-3P-arach + 0.0271 1-acylglycerol-3P-cis-vac + 0.0228 1-acylglycerol-3P-dihomo-gamma + 0.0005 1-acylglycerol-3P-docosa + 0.0005 1-acylglycerol-3P-eico + 0.0036 1-acylglycerol-3P-gamma-lin + 0.0005 1-acylglycerol-3P-heneico + 0.0005 1-acylglycerol-3P-heptade + 0.0005 1-acylglycerol-3P-hexacosa + 0.0005 1-acylglycerol-3P-hexecose + 0.0005 1-acylglycerol-3P-laur + 0.2479 1-acylglycerol-3P-lin + 0.0047 1-acylglycerol-3P-linolen + 0.0054 1-acylglycerol-3P-myrist + 0.0005 1-acylglycerol-3P-nanode + 0.1143 1-acylglycerol-3P-ol + 0.2781 1-acylglycerol-3P-palm + 0.0005 1-acylglycerol-3P-palmn + 0.0005 1-acylglycerol-3P-pentade + 0.1271 1-acylglycerol-3P-stea + 0.0005 1-acylglycerol-3P-tetraco + 0.0005 1-acylglycerol-3P-trico + 0.0005 1-acylglycerol-3P-tridec => 1-acylglycerol-3P-LD-PC pool  (cytosol)

28. (arm)
   1-acylglycerol-VLDL pool + H2O => pmet_HMR_0010  (cytosol)
   Genes: MGLL or ABHD12 or ABHD6

29. (No1)
   0.00024582 prot_Q99685 [extracellular] + pmet_HMR_0010 [cytosol] => fatty acid-LD-TG1 pool [cytosol] + glycerol [cytosol]
   Genes: MGLL

30. (No2)
   0.00024582 prot_Q8N2K0 [extracellular] + pmet_HMR_0010 [cytosol] => fatty acid-LD-TG1 pool [cytosol] + glycerol [cytosol]
   Genes: ABHD12

31. (No3)
   0.00024582 prot_Q9BV23 [extracellular] + pmet_HMR_0010 [cytosol] => fatty acid-LD-TG1 pool [cytosol] + glycerol [cytosol]
   Genes: ABHD6

32. (No1)
   HDL + 5.7636e-07 prot_P06858 => 20 cholesterol + 160 cholesterol-ester pool + HDL remnant  (extracellular)
   Genes: LPL

33. (No1)
   LDL + 5.7636e-07 prot_P06858 => 680 cholesterol + 1515 cholesterol-ester pool + LDL remnant  (extracellular)
   Genes: LPL

Subsystem: Pool reactions